Sulfur metabolism in an organism or community that the file does not name
Subsystem of model_project_jg_please_work (BioSystemsUM/biomeneco), a genome-scale metabolic model of an organism or community that the file does not name. It holds 7 reactions and 8 genes.

- Diphosphate + Adenylyl sulfate => ATP + H+ + Sulfate in the inlasmic. Diphosphate + Adenylyl sulfate => ATP + Sulfate (EC 2.7.7.4), encoded by WP_010872955.1.
- L-Serine + Acetyl-CoA <=> O-Acetyl-L-serine + CoA in the inlasmic. L-Serine + Acetyl-CoA <=> O-Acetyl-L-serine + CoA (EC 2.3.1.30), encoded by WP_010872790.1.
- O-Acetyl-L-serine + Hydrogen sulfide => L-Cysteine + Acetate in the inlasmic. O-Acetyl-L-serine + Hydrogen sulfide => L-Cysteine + Acetate (EC 2.5.1.65, 2.5.1.47), encoded by WP_014407087.1 or WP_010871292.1.
- Oxygen + S-Sulfanylglutathione + H2O => Sulfite + Glutathione + H+ in the inlasmic. S-Sulfanylglutathione + Oxygen + H2O => Glutathione + Sulfite (EC 1.13.11.18), encoded by WP_010872482.1.
- ATP + Adenylyl sulfate <=> ADP + 3'-Phosphoadenylyl sulfate + H+ in the inlasmic. ATP + Adenylyl sulfate <=> ADP + 3'-Phosphoadenylyl sulfate (EC 2.7.1.25), encoded by WP_010871586.1.
- Thioredoxin + 3'-Phosphoadenylyl sulfate => Thioredoxin disulfide + Sulfite + Adenosine 3',5'-bisphosphate + H+ in the inlasmic. Thioredoxin + 3'-Phosphoadenylyl sulfate => Thioredoxin disulfide + Sulfite + Adenosine 3',5'-bisphosphate (EC 1.8.4.8), encoded by WP_010871439.1.
- 6 Oxidized ferredoxin + 3 H2O + Hydrogen sulfide => 6 Reduced ferredoxin + Sulfite + 6 H+ in the inlasmic. Hydrogen sulfide + 6 Oxidized ferredoxin + 3 H2O => Sulfite + 6 Reduced ferredoxin + 6 H+ (EC 1.8.7.1), encoded by WP_010871499.1.

Genes: WP_010872955.1, WP_014407087.1, WP_010871292.1, WP_010872790.1, WP_010871439.1, WP_010872482.1, WP_010871586.1, WP_010871499.1